Phenylobacterium-zucineum (paromita98/RECONSTRUCTION-OF-GENOME-SCALE-METABOLIC-MODEL): L-methionine degradation II
Organism: Phenylobacterium zucineum
4 reactions and 5 genes.

- H2O + L-Methionine → NH3 + MTTL + 2-Oxobutyrate in the cytosol. L-methionine methanethiol-lyase (deaminating;2-oxobutanoate-forming) (EC 4.4.1.11), encoded by NC_011144_1_2050757_2049495 or NC_011144_1_3358327_3359427 or NC_011144_1_67468_68616.
- H2O + Selenomethionine ⇌ NH3 + 2-Oxobutyrate + Methaneselenol in the cytosol. Selenomethionine methanethiol-lyase (deaminating) (EC 4.4.1.1, 4.2.1.15), encoded by NC_011144_1_2050757_2049495 or NC_011144_1_3358402_3359433 or NC_011144_1_67492_68616.
- L-Methionine ⇌ MTTL + 2-Aminobut-2-enoate in the cytosol. L-methionine methanethiol-lyase (EC 4.4.1.11), encoded by NC_011144_1_2050757_2049495 or NC_011144_1_3358327_3359427 or NC_011144_1_67468_68616.
- H2O + 2-Aminobut-2-enoate → NH3 + 2-Oxobutyrate in the cytosol. 2-Aminobut-2-enoate aminohydrolase (spontaneous) (EC 4.4.1.1, 4.2.1.15), encoded by NC_011144_1_2050757_2049495 or NC_011144_1_3358402_3359433 or NC_011144_1_67492_68616.

Genes: NC_011144_1_2050757_2049495, NC_011144_1_3358327_3359427, NC_011144_1_67468_68616, NC_011144_1_3358402_3359433, NC_011144_1_67492_68616